Cardiolipin Biosynthesis CL(14:1(9Z)/14:1(9Z)/20:0/24:0) (SMP0009830, PW010688)

Organism: Saccharomyces cerevisiae
Category: Metabolic

Description:
The biosynthesis of cardiolipin (CL) begins in the endoplasmic reticulum. Glycerone phosphate interacts with an NADPH resulting in the release of NADP and glycerol 3-phosphate. Glycerol 3-phosphate reacts with glycerol-3-phosphate O-acyltransferase resulting in the release of 1-acyl-sn-glycerol 3-phosphate (lysophosphatidic acid or LysoPA). The resulting compound reacts with an acyl-CoA via lysophosphatidate acyltransferase, resulting in the release of a phosphatidic acid (PA or 1,2-diacyl-sn-glycerol 3-phosphate). Phosphatidic acid is transported to the mitochondrial outer membrane. Once in, it gets transported into the mitochondrial inner membrane. The phosphatidic acid reacts with cytidine triphosphate through a phosphatidate cytidyltransferase resulting in the release of a CDP-diacylglycerol (CDP-DG). The resulting compound reacts with a glycerol 3-phosphate through a CDP-diacylglycerol-glycerol-3-phosphate 3-phosphatidyltransferase resulting in the release of cytidine monophosphate and phosphatidylglycerophosphate (PGP). PGP reacts with phosphatidylglycerophosphatase GEP4 resulting in the release of phosphatidylglycerol (PG). PG reacts with a CDP-DG through a cardiolipin synthase resulting in the release of CL and cytidine monophosphate. Cardiolipin remodelling begins with the removal of an acyl chain to form 1-monolysocardiolipin (1-MLCL) via the lipase Cld1p. This is followed by the enzyme Taz1p transferring an acyl chain from a phospholipid (e.g. phosphatidylcholine) to reform cardiolipin.

Reactions:
1. Hydrogen Ion + Glycerone phosphate + NADPH => NADP + Glycerol 3-phosphate
2. (2E)-Hexadecenoyl-CoA + Glycerol 3-phosphate => Coenzyme A + 1-palmitoylglycerol 3-phosphate; catalyst: Glycerol-3-phosphate O-acyltransferase (GPT2, SCT1)
3. Palmityl-CoA + 1-palmitoylglycerol 3-phosphate => Coenzyme A + PA(14:1(9Z)/14:1(9Z)); catalyst: oleoyl-CoA: lysophosphatidate acyltransferase (LOA1, ALE1, TGL4, SLC1, TGL5)
4. Transport: PA(14:1(9Z)/14:1(9Z)) [Mitochondrial Outer Membrane] => PA(14:1(9Z)/14:1(9Z)) [Inner Membrane]; transporter: Ups1/Mdm35p heterodimer (UPS1, MDM35)
5. Transport: PA(14:1(9Z)/14:1(9Z)) [Endoplasmic Reticulum] => PA(14:1(9Z)/14:1(9Z)) [Mitochondrial Outer Membrane]; transporter: ERMES COMPLEX (MMM1, MDM12, MDM10, MDM34)
6. Cytidine triphosphate + Hydrogen Ion + PA(14:1(9Z)/14:1(9Z)) => CDP-DG(14:1(9Z)/14:1(9Z)) + Pyrophosphate; catalyst: Phosphatidate cytidylyltransferase (CDS1, TAM41); EC 2.7.7.41
7. CDP-DG(14:1(9Z)/14:1(9Z)) + Glycerol 3-phosphate => Cytidine monophosphate + PGP(16:0/16:0) + Hydrogen Ion; catalyst: CDP-diacylglycerol--glycerol-3-phosphate 3-phosphatidyltransferase (PGS1); EC 2.7.8.5
8. Water + PGP(16:0/16:0) => PG(16:0/16:0) + Phosphate; catalyst: Phosphatidylglycerophosphatase GEP4, mitochondrial (GEP4); EC 3.1.3.27
9. PG(16:0/16:0) + CDP-DG(20:0/24:0) => Cytidine monophosphate + CL(14:1(9Z)/14:1(9Z)/20:0/24:0) + Hydrogen Ion; catalyst: Cardiolipin synthase (CMP-forming) (CRD1); EC 2.7.8.41
10. CL(14:1(9Z)/14:1(9Z)/20:0/24:0) => CL(14:1(9Z)/14:1(9Z)/20:0/24:0) (the change is not specified)
11. CL(14:1(9Z)/14:1(9Z)/20:0/24:0) => 1-MLCL(0:0/16:0/16:0/16:0); catalyst: lipase Cldp1 (CENPK1137D_3078)
12. 1-MLCL(0:0/16:0/16:0/16:0) => 2-MLCL(16:0/16:0/16:0/0:0)
13. 2-MLCL(16:0/16:0/16:0/0:0) => 2-MLCL(16:0/16:0/16:0/0:0) (the change is not specified)
14. 2-MLCL(16:0/16:0/16:0/0:0) => CL(14:1(9Z)/14:1(9Z)/20:0/24:0); catalyst: transacylase Taz1p (CENPK1137D_1833)

Proteins:
Glycerol-3-phosphate O-acyltransferase 2 (GPT2, P36148); Glycerol-3-phosphate O-acyltransferase 1 (SCT1, P32784); acyl-CoA:lyso-phospholipid acyltransferase (ALE1, Q08548); Probable 1-acyl-sn-glycerol-3-phosphate acyltransferase (SLC1, P33333); Lipase 4 (TGL4, P36165); Lysophosphatidic acid:oleoyl-CoA acyltransferase 1 (LOA1, Q06508); Lipase 5 (TGL5, Q12043); CDP-diacylglycerol--glycerol-3-phosphate 3-phosphatidyltransferase (PGS1, P25578); Phosphatidate cytidylyltransferase, mitochondrial (TAM41, P53230); Phosphatidylglycerophosphatase GEP4, mitochondrial (GEP4, P38812); Protein UPS1, mitochondrial (UPS1, Q05776); Mitochondrial distribution and morphology protein 34 (MDM34, P53083); Phosphatidate cytidylyltransferase (CDS1, P38221); Mitochondrial distribution and morphology protein 35 (MDM35, O60200); Maintenance of mitochondrial morphology protein 1 (MMM1, P41800); Mitochondrial distribution and morphology protein 10 (MDM10, P18409); Mitochondrial distribution and morphology protein 12 (MDM12, Q92328); Cardiolipin synthase (CMP-forming) (CRD1, Q07560); lipase Cldp1 (CENPK1137D_3078, N1P9W4); transacylase Taz1p (CENPK1137D_1833, N1NWI7)

Metabolites:
(2E)-Hexadecenoyl-CoA; 1-MLCL(0:0/16:0/16:0/16:0); 1-palmitoylglycerol 3-phosphate; 2-MLCL(16:0/16:0/16:0/0:0); CDP-DG(14:1(9Z)/14:1(9Z)); CDP-DG(20:0/24:0); CL(14:1(9Z)/14:1(9Z)/20:0/24:0); Coenzyme A; Cytidine monophosphate; Cytidine triphosphate; Glycerol 3-phosphate; Glycerone phosphate; Hydrogen Ion; NADP; NADPH; PA(14:1(9Z)/14:1(9Z)); PG(16:0/16:0); PGP(16:0/16:0); Palmityl-CoA; Phosphate; Pyrophosphate; Water